AGORA2 Streptococcus agalactiae FSL S3 005, a genome-scale metabolic model of Streptococcus agalactiae FSL S3 005: subsystems with one or two reactions

- 2-Hydroxymuconate <=> 4-Oxalocrotonate in the cytosol. 4-oxalocrotonate tautomerase (EC 5.3.2.6), encoded by SAG0046_RS118630.
- 2-Carboxy-2,5-dihydro-5-oxofuran-2-acetate + H+ => 5-Oxo-4,5-dihydrofuran-2-acetate + CO2 in the cytosol. 4-carboxymuconolactone decarboxylase (EC 4.1.1.44), encoded by WP_000660667.1 or SAG0046_RS119780.
Subsystem: Benzoate degradation

- ATP + Dimethylallyl diphosphate + H+ <=> Isopentenyladenosine-5-triphosphate + Diphosphate in the cytosol. 2-Isopentenyl-diphosphate:ATP delta2-isopentenyltransferase, encoded by folP [WP_000690157.1] or SAG0046_RS117970.
- ADP + Dimethylallyl diphosphate + H+ <=> Isopnetenyladenosine-5-diphosphate + Diphosphate in the cytosol. 2-Isopentenyl-diphosphate:ADP delta2-isopentenyltransferase, encoded by SAG0046_RS117970 or folP [WP_000690157.1].
Subsystem: Zeatin biosynthesis

- (Hydroxymethylphenyl)succinyl-CoA + NAD+ <=> Benzoylsuccinyl-CoA + H+ + NADH in the cytosol. (3S)-3-Hydroxyacyl-CoA:NAD+ oxidoreductase, encoded by SAG0046_RS114305.
- 4-Methylmuconolactone <=> 3-Methylmuconolactone in the cytosol. 4-Carboxymethyl-4-methylbut-2-en-1,4-olide methylmutase, encoded by WP_001900893.1.
Subsystem: Toluene degradation

- 3-hydroxypropanoyl-CoA(4-) <=> H2O + acryloyl-CoA(4-) in the cytosol. 3-Hydroxypropionyl-CoA hydro-lyase, encoded by WP_000667365.1.
Subsystem: Carbon fixation pathways in prokaryotes

- 4-nitrophenyl phosphate(2-) + H2O => H+ + phosphate + 4-Hydroxynitrobenzene, p-Nitrophenol in the cytosol. 4-Nitrophenyl phosphate phosphohydrolase (EC 3.1.3.1, 3.1.3.2, 3.1.3.41), encoded by QOR44_RS06790 [WP_000721261.1].
- Benzaldehyde cyanohydrin <=> Benzaldehyde + hydrogen cyanide in the cytosol. Mandelonitrile benzaldehyde-lyase, encoded by WP_001089770.1.
Subsystem: Aminobenzoate degradation

- Apigenin 7-O-beta-D-glucoside + UDP-apiose <=> Apigenin 7-O-[beta-D-apiosyl-(1->2)-beta-D-glucoside] + H+ + UDP in the cytosol. UDP-apiose:apigenin 7-O-beta-D-glucoside 2-O-beta-D-apiofuranosyltransferase, encoded by SAG0046_RS112820.
- Digalacturonate + H2O <=> 2 D-Galacturonate in the cytosol. Digalacturonate hydrolase, encoded by SAG0046_RS115250.
Subsystem: Plant polysaccharide degradation

- CMP-N-acetyl-beta-neuraminate(2-) + alpha-N-acetylneuraminosyl-(2->3)-beta-D-galactosyl-(1->4)-beta-D-glucosylceramide(1-) <=> CMP + GD3 + H+ in the cytosol. CMP-N-acetylneuraminate:alpha-N-acetylneuraminyl-2,3-beta-D-galactoside alpha-2,8-N-acetylneuraminyltransferase, encoded by SAG0046_RS114760.
- alpha-N-Acetylneuraminyl-2,3-beta-D-galactosyl-R + CMP-N-acetyl-beta-neuraminate(2-) <=> alpha-N-Acetylneuraminyl-2,8-alpha-N-acetylneuraminyl-2,3-beta-D- galactosyl-R + CMP + H+ in the cytosol. CMP-N-acetylneuraminate:alpha-N-acetylneuraminyl-2,3-beta-D-galactoside alpha-2,8-N-acetylneuraminyltransferase, encoded by SAG0046_RS114760.
Subsystem: N-glycan degradation

- Holocarboxylase (biotin covalent bound to Lys residue of apoC) + ATP + Bicarbonate => ADP + Carboxybiotin-carboxyl-carrier protein + H+ + phosphate in the cytosol. biotin-carboxyl-carrier-protein:carbon-dioxide ligase (ADP-forming), encoded by (unknown gene and SAG0046_RS116715 and SAG0046_RS116725 and SAG0046_RS118175) or WP_001084001.1.
- S-Adenosyl-L-methionine + Dethiobiotin + Sulfur => Biotin + 5-Deoxyadenosine + H+ + L-methionine in the cytosol. Biotin synthase (EC 2.8.1.6), encoded by 1154804.3.1395.peg.
Subsystem: Biotin metabolism

- Biuret + H2O <=> Allophanate + Ammonium in the cytosol. biuret amidohydrolase, encoded by SAG0046_RS112910 or def [WP_001272875.1] or WP_000594934.1 or SAG0046_RS111500.
- Biuret + H2O + H+ <=> CO2 + Ammonium + Urea in the cytosol. Biuret amidohydrolase, encoded by SAG0046_RS111500 or WP_000594934.1 or SAG0046_RS112910 or def [WP_001272875.1].
Subsystem: Atrazine degradation

- (3S)-Citryl-CoA <=> Acetyl-CoA + H+ + Oxaloacetate in the cytosol. (3S)-citryl-CoA oxaloacetate-lyase (acetyl-CoA-forming), encoded by WP_000134314.1 or SAG0046_RS118910.
- 2-Oxobutanoate + CO2 <=> H+ + Methyloxaloacetate in the cytosol. methyloxaloacetate carboxy-lyase (2-oxobutanoate-forming), encoded by SAG0046_RS112955 or WP_000348826.1.
Subsystem: C5-branched dibasic acid metabolism

- 25(S)-trihydroxycoprostanoyl-CoA + NAD+ <=> 3a,7a-Dihydroxy-5b-24-oxocholestanoyl-CoA + H+ + NADH in the cytosol. 3alpha,7alpha,24-trihydroxy-5beta-cholestanoyl-CoA oxidoreductase (NAD), encoded by SAG0046_RS114305.
Subsystem: Steroid metabolism

- L-Glutamyl-tRNA(Glu) + H+ + NADPH => L-Glutamate 1-semialdehyde + NADP+ + tRNA (Glu) in the cytosol. glutamyl-tRNA reductase (EC 1.2.1.70), no gene assigned.
- ATP + L-glutamate + tRNA (Glu) => AMP + L-Glutamyl-tRNA(Glu) + Diphosphate in the cytosol. Glutamyl-tRNA synthetase (EC 6.1.1.17), encoded by SAG0046_RS115365.
Subsystem: tRNA Charging

- H2O + sphingomyelin betaine => choline phosphate(1-) + N-acylsphingosine + H+ in the cytosol. Sphingomyelin Phosphodiesterase (EC 3.1.4.12), encoded by SAG0046_RS115165 or WP_000033915.1.
Subsystem: Sphingolipid metabolism

- H2O + Isochorismate => 2,3-Dihydro-2,3-dihydroxybenzoate + Pyruvate in the cytosol. isochorismatase (EC 3.3.2.1), encoded by WP_000128167.1 or WP_000158743.1 or SAG0046_RS114370.
Subsystem: Biosynthesis of siderophore group nonribosomal peptides

- CTP + 3-Deoxy-D-manno-2-octulosonate => CMP-3-deoxy-D-manno-octulosonate + Diphosphate in the cytosol. 3-deoxy-manno-octulosonate cytidylyltransferase (EC 2.7.7.38), encoded by WP_000664685.1 or SAG0046_RS111410.
- dTDP-4-dehydro-6-deoxy-L-mannose(2-) + H+ + NADPH <=> dTDP-L-rhamnose + NADP+ in the cytosol. dTDP-4-dehydrorhamnose reductase, reversible (EC 1.1.1.133), encoded by SAG0046_RS121045 or SAG0046_RS121045.
Subsystem: Lipopolysaccharide biosynthesis

- Protein serine <=> [Protein]-D-serine in the cytosol. [Protein]-L-serine epimerase, encoded by SAG0046_RS117765 or racE [WP_000378351.1].
- ATP + Protein histidine => ADP + H+ + Protein N-pros-phosphohistidine in the cytosol. ATP:protein-L-histidine N(pi)-phosphotransferase, encoded by SAG0046_RS116925 or WP_000047534.1.
Subsystem: Histone phosphorylation

- cis-2-Methyl-5-isopropylhexa-2,5-dienal + H2O + NAD+ <=> cis-2-Methyl-5-isopropylhexa-2,5-dienoic acid + 2 H+ + NADH in the cytosol. cis-2-Methyl-5-isopropylhexa-2,5-dienal dehydrogenase, encoded by SAG0046_RS115490 or WP_000542443.1.
- H2O + NAD+ + trans-2-Methyl-5-isopropylhexa-2,5-dienal <=> 2 H+ + NADH + trans-2-Methyl-5-isopropylhexa-2,5-dienoic acid in the cytosol. trans-2-Methyl-5-isopropylhexa-2,5-dienal dehydrogenase, encoded by WP_000542443.1 or SAG0046_RS115490.
Subsystem: Limonene and pinene degradation

- H2O + N-Methyl-2-oxoglutaramate <=> 2-Oxoglutarate + methylammonium in the cytosol. N-Methyl-2-oxoglutaramate methylamidohydrolase, encoded by WP_000824615.1 or WP_000392201.1 or WP_000231320.1.
Subsystem: Primary amine metabolism

- ITP(3-) + Oxaloacetate => CO2 + IDP(3-) + Phosphoenolpyruvate in the cytosol. ITP oxaloacetate carboxy lyase adding ITP phosphoenolpyruvate forming, irreversible, encoded by WP_000595814.1 or SAG0046_RS115550.
Subsystem: Citric acid cycle

- H+ + Oxaloacetate => CO2 + Pyruvate in the cytosol. Oxaloacetate Decarboxylase (EC 1.1.1.38, 1.1.1.40, 4.1.1.-, 4.1.1.3), encoded by SAG0046_RS112955 or WP_000348826.1.
- ATP + D-glycerate => 3-Phospho-D-glycerate + ADP + H+ in the cytosol. ATP:(R)-Glycerate 3-Phosphotransferase Ec:2.7.1.31, encoded by SAG0046_RS0110980 or SAG0046_RS115810 or SAG0046_RS112485 or WP_000869900.1.
Subsystem: Unassigned

- (Z)-Phenylacetaldehyde oxime <=> Benzyl cyanide + H2O in the cytosol. (Z)-phenylacetaldehyde-oxime hydro-lyase, encoded by WP_000625941.1 or SAG0046_RS114250 or WP_017644792.1.
Subsystem: Cyanoamino acid metabolism

- H2O + Diphosphate => H+ + 2 phosphate in the cytosol. Inorganic Diphosphatase (EC 3.6.1.1), encoded by QOR44_RS06870 [WP_000036019.1] or SAG0046_RS120910.
Subsystem: Oxidative phosphorylation

- ATP + Lipoate <=> lipoyl-AMP(1-) + Diphosphate in the cytosol. RE1944 (EC 2.3.1.65), encoded by SAG0046_RS120035 or SAG0046_RS115510.
Subsystem: Lipoate metabolism

- H2O + Se-Adenosylselenohomocysteine => Adenosine + Selenohomocysteine in the cytosol. Se-Adenosylselenohomocysteine Hydrolase (EC 3.3.1.1), encoded by WP_000128167.1 or WP_000158743.1 or SAG0046_RS114370.
- ATP + H+ + selenate => Adenylylselenate + Diphosphate in the cytosol. Selenate Adenylyltransferase (EC 2.7.7.4), encoded by WP_000802361.1.
Subsystem: Selenoamino acid metabolism

- 2 H+ + 2 superoxide => Hydrogen peroxide + O2 in the cytosol. Superoxide Dismutase (EC 1.15.1.1), encoded by SAG0046_RS115785.
- Hydrogen peroxide + Reduced thioredoxin => 2 H2O + Oxidized thioredoxin in the cytosol. hydrogen peroxide reductase (thioredoxin) (EC 1.11.1.7), encoded by SAG0046_RS120655.
Subsystem: ROS detoxification

- H2O + Hypotaurine + NAD+ <=> H+ + NADH + Taurine in the cytosol. Hypotaurine:NAD+ Oxidoreductase, encoded by WP_000043887.1.
- L-arginine + Taurine <=> Ornithine + Taurocyamine in the cytosol. L-arginine:taurine amidinotransferase, encoded by SAG0046_RS117300 or SAG0046_RS119210 or fsa [WP_000873297.1].
Subsystem: Taurine and hypotaurine metabolism

- ATP + Dephospho-CoA + H+ <=> Adenine + 2-(5-triphosphoribosyl)-3-dephospho-CoA in the cytosol. triphosphoribosyl-dephospho-CoA synthase, encoded by SAG0046_RS120745 or SAG0046_RS117835 or upp [WP_000514490.1] or QOR44_RS02145 [WP_000156042.1].
- H2O + Peptide-L-methionine + Oxidized thioredoxin <=> Peptide-L-methionine (R)-S-oxide + Reduced thioredoxin in the cytosol. Peptide-methionine thioredoxin-disulfide S-oxidoreductase, encoded by SAG0046_RS116125.
Subsystem: Others

- N-[(R)-pantothenoyl]-L-cysteinate + ATP <=> N-((R)-4-Phosphopantothenoyl)-L-cysteine + ADP + H+ in the cytosol. ATP:Pantothenate 4-Phosphotransferase (EC 2.7.1.33), encoded by SAG0046_RS119685.
Subsystem: CoA catabolism

- NAD+ + 5beta-cholestane-3alpha,7alpha,26-triol <=> H+ + NADH + 3alpha,7alpha-dihydroxy-5beta-cholestan-26-al in the cytosol. Alcohol Dehydrogenase Bile Acid Biosynthesis, encoded by QOR44_RS07990 [WP_001200719.1] or SAG0046_RS114075 or SAG0046_RS114070.
Subsystem: Bile acid synthesis